One subsystem of Path2Models BMID000000140677, a genome-scale metabolic model of Nostoc azollae (strain 0708): 6 reactions and 4 genes.
The model assigns no subsystems; reactions are grouped by the KEGG pathway of their KEGG reaction, so a group may be only a fragment of its pathway. Arrows are two-way because the pipeline did not curate directions.

reaction | equation | compartment | EC | gene rule | PMID
R07771 | AMP + a [lipoyl-carrier protein] N6-lipoyl-L-lysine <-> lipoyl-AMP(1-) + apoprotein | intracellular | 2.7.7.63 | Aazo_3177 | -
ATP:lipoate adenylyltransferase | H(+) + lipoate + ATP <-> diphosphate(3-) + lipoyl-AMP(1-) | intracellular | 2.7.7.63 | Aazo_3177 | -
lipoyl-[acp]:protein N6-lipoyltransferase | holo-[acyl-carrier protein] + a [lipoyl-carrier protein] N6-lipoyl-L-lysine <-> Lipoyl-[acp] + apoprotein | intracellular | 2.3.1.181 | Aazo_3031 | -
octanoyl-[acp]:sulfur sulfurtransferase | 2 5'-deoxyadenosine + 2 L-methionine zwitterion + Lipoyl-[acp] <-> 2 S-adenosyl-L-methionine + 2 a sulfur acceptor + octanoyl-[acyl-carrier protein] | intracellular | 2.8.1.8 | Aazo_0567 or Aazo_2199 | -
protein N6-(octanoyl)lysine:sulfur sulfurtransferase | 2 5'-deoxyadenosine + 2 L-methionine zwitterion + a [lipoyl-carrier protein] N6-lipoyl-L-lysine <-> 2 S-adenosyl-L-methionine + Protein N6-(octanoyl)lysine + 2 a sulfur acceptor | intracellular | 2.8.1.8 | Aazo_0567 or Aazo_2199 | -
octanoyl-[acp]:protein N6-octanoyltransferase | apoprotein + octanoyl-[acyl-carrier protein] <-> Protein N6-(octanoyl)lysine + holo-[acyl-carrier protein] | intracellular | 2.3.1.181 | Aazo_3031 | -

Genes: Aazo_0567, Aazo_2199, Aazo_3031, Aazo_3177

Subsystem: Lipoic acid metabolism